AGORA2 Escherichia coli DEC2C: Beta-alanine metabolism
Organism: Escherichia coli DEC2C
8 reactions and 19 genes.

1. Aminobutyraldehyde Dehydrogenase, EC 1.2.1.-, 1.2.1.19, 1.2.1.3
   4-Aminobutanal + H2O + NAD+ => 4-Aminobutanoate + 2 H+ + NADH  (cytosol)
   Genes: (WP_000115968.1 or WP_000153502.1 or WP_001339902.1 or WP_001075697.1 or WP_001065564.1) or BF07_RS17035 or (WP_001289165.1 or WP_000799949.1 or BF07_RS06355) or BF07_RS17185
   Rhea 19108; KEGG R02549; MetaNetX MNXR95191

2. 4-Aminobutyraldehyde:nad[c]+ oxidoreductase, EC 1.2.1.3
   4-Aminobutanal + H2O + NADP+ <=> 4-Aminobutanoate + 2 H+ + NADPH  (cytosol)
   Genes: WP_000115968.1 or WP_000153502.1 or WP_001339902.1 or WP_001075697.1 or WP_001065564.1
   MetaNetX MNXR14923

3. Aspartate 1-Decarboxylase, EC 4.1.1.11, 4.1.1.15
   L-aspartate + H+ => beta-alanine + CO2  (cytosol)
   Genes: 868140.3.128.peg
   Rhea 19500; KEGG R00489; MetaNetX MNXR96077

4. beta-Alanyl-N(pai)-methyl-L-histidine hydrolase
   Anserine + H2O <=> 3-Methylhistidine + beta-alanine  (cytosol)
   Genes: WP_000444545.1

5. N-(D-1-carboxyethyl)-beta-alanine:NAD+ oxidoreductase(beta-alanine-forming)
   beta-Alanopine + H2O + NAD+ <=> beta-alanine + H+ + NADH + Pyruvate  (cytosol)
   Genes: BF07_RS24100 or WP_000624375.1

6. N-Acetyl-beta-alanine amidohydrolase
   H2O + N-Acetyl-beta-alanine <=> Acetate + beta-alanine  (cytosol)
   Genes: BF07_RS21365 or WP_001339975.1 or WP_000271154.1

7. beta-Alanyl-CoA cmmonia-lyase
   beta-Alanyl-CoA <=> H+ + Ammonium + acryloyl-CoA(4-)  (cytosol)
   Genes: WP_001230086.1 or BF07_RS03335

8. Beta-Aminopropion Aldehyde:NAD+ Oxidoreductase
   beta-Aminopropion aldehyde + H2O + NAD+ => beta-alanine + 2 H+ + NADH  (cytosol)
   Genes: (WP_000153502.1 or WP_000115968.1 or WP_001339902.1 or WP_001075697.1 or WP_001065564.1) or BF07_RS17185
   MetaNetX MNXR95891

Genes: WP_000115968.1, WP_000153502.1, WP_001339902.1, WP_001075697.1, WP_001065564.1, BF07_RS17035, WP_001289165.1, WP_000799949.1, BF07_RS06355, BF07_RS17185, 868140.3.128.peg, WP_001230086.1, BF07_RS03335, WP_000444545.1, BF07_RS24100, WP_000624375.1, BF07_RS21365, WP_001339975.1, WP_000271154.1